AGORA2 Vibrio campbellii HY01: Purine synthesis
Organism: Vibrio campbellii HY01
12 reactions and 13 genes.

1. adenylsuccinate lyase (ADSL1r), EC 4.3.2.2
   N6-(1,2-Dicarboxyethyl)-AMP <-> AMP + Fumarate  (cytosol)
   Rhea 16856; KEGG R01083; MetaNetX MNXR95493

2. Phosphoribosylaminoimidazolecarboxamide Formyltransferase (AICART), EC 2.1.2.3
   10-Formyltetrahydrofolate + 5-Amino-1-(5-Phospho-D-ribosyl)imidazole-4-carboxamide <-> 5-Formamido-1-(5-phospho-D-ribosyl)imidazole-4-carboxamide + 5,6,7,8-Tetrahydrofolate  (cytosol)
   Genes: Vibrio_campbellii_HY01__.RAST.CDS.307 and Vibrio_campbellii_HY01__.RAST.CDS.307
   Rhea 22195; KEGG R04560; MetaNetX MNXR95639

3. IMP Cyclohydrolase (IMPC), EC 2.1.2.3, 3.5.4.10
   H2O + IMP <-> 5-Formamido-1-(5-phospho-D-ribosyl)imidazole-4-carboxamide  (cytosol)
   Genes: Vibrio_campbellii_HY01__.RAST.CDS.307 and Vibrio_campbellii_HY01__.RAST.CDS.307
   Rhea 18448; KEGG R01127; MetaNetX MNXR100783

4. Glutamine Phosphoribosyldiphosphate Amidotransferase (GLUPRT), EC 2.4.2.14
   L-glutamine + H2O + 5-Phospho-alpha-D-ribose 1-diphosphate -> L-glutamate + Diphosphate + 5-Phospho-beta-D-ribosylamine  (cytosol)
   Genes: Vibrio_campbellii_HY01__.RAST.CDS.663
   Rhea 14908; KEGG R01072; MetaNetX MNXR100287

5. phosphoribosylglycinamide synthetase (PRAGS), EC 6.3.4.13
   ATP + Glycine + 5-Phospho-beta-D-ribosylamine -> ADP + N1-(5-Phospho-D-ribosyl)glycinamide + H+ + phosphate  (cytosol)
   Genes: Vibrio_campbellii_HY01__.RAST.CDS.308
   MetaNetX MNXR69784

6. phosphoribosylglycinamide formyltransferase, irreversible (GARFTi), EC 2.1.2.2
   10-Formyltetrahydrofolate + N1-(5-Phospho-D-ribosyl)glycinamide -> N2-Formyl-N1-(5-phospho-D-ribosyl)glycinamide + H+ + 5,6,7,8-Tetrahydrofolate  (cytosol)
   Genes: Vibrio_campbellii_HY01__.RAST.CDS.552
   MetaNetX MNXR2551

7. Phosphoribosylformylglycinamidine Synthase (PRFGS), EC 6.3.5.3
   ATP + N2-Formyl-N1-(5-phospho-D-ribosyl)glycinamide + L-glutamine + H2O -> ADP + 2-(Formamido)-N1-(5-phospho-D-ribosyl)acetamidine + L-glutamate + H+ + phosphate  (cytosol)
   Genes: unknown gene and Vibrio_campbellii_HY01__.RAST.CDS.5087 and Vibrio_campbellii_HY01__.RAST.CDS.5087
   MetaNetX MNXR103165

8. phosphoribosylaminoimidazole synthase (PRAIS), EC 6.3.3.1
   ATP + 2-(Formamido)-N1-(5-phospho-D-ribosyl)acetamidine -> ADP + 5-amino-1-(5-phospho-D-ribosyl)imidazole + 2 H+ + phosphate  (cytosol)
   Genes: Vibrio_campbellii_HY01__.RAST.CDS.553
   MetaNetX MNXR103157

9. Phosphoribosylaminoimidazole carboxylase (AIRC4), EC 4.1.1.21
   5-amino-1-(5-phospho-D-ribosyl)imidazole + ATP + Bicarbonate -> 5-amino-1-(5-phospho-D-ribosyl)imidazole-4-carboxylate + ADP + H+ + phosphate  (cytosol)
   Genes: Vibrio_campbellii_HY01__.RAST.CDS.2370 and Vibrio_campbellii_HY01__.RAST.CDS.2371
   MetaNetX MNXR79878

10. phosphoribosylaminoimidazolesuccinocarboxamide synthase (PRASCSi), EC 6.3.2.6
   5-amino-1-(5-phospho-D-ribosyl)imidazole-4-carboxylate + L-aspartate + ATP -> (S)-2-[5-Amino-1-(5-phospho-D-ribosyl)imidazole-4-carboxamido]succinate + ADP + H+ + phosphate  (cytosol)
   Genes: Vibrio_campbellii_HY01__.RAST.CDS.3269
   MetaNetX MNXR103158

11. GAR transformylase-T (GART), EC 2.1.2.-
   ATP + Formate + N1-(5-Phospho-D-ribosyl)glycinamide -> ADP + N2-Formyl-N1-(5-phospho-D-ribosyl)glycinamide + H+ + phosphate  (cytosol)
   Genes: Vibrio_campbellii_HY01__.RAST.CDS.3333
   MetaNetX MNXR2552

12. Insosine Kinase (INSK), EC 2.7.1.73
   ATP + Inosine -> ADP + H+ + IMP  (cytosol)
   Genes: Vibrio_campbellii_HY01__.RAST.CDS.3566 or Vibrio_campbellii_HY01__.RAST.CDS.1476 or Vibrio_campbellii_HY01__.RAST.CDS.1475
   Rhea 21143; KEGG R01131; MetaNetX MNXR100845